A KEGG organism pathway
Organism: Erythrobacter sp. BLCC-B19 (Prokaryotes > Bacteria > Alphaproteobacteria > Erythrobacter)
Genes are placed on KEGG's reference pathway by orthology. The organism may not use every step.
Only part of this genome's gene assignments is listed here.

## Reaction sequence 1
1. Acetyl-[acyl-carrier protein] + Malonyl-[acyl-carrier protein] => Acetoacetyl-[acp]. Acetyl-[acyl-carrier protein] + Malonyl-[acyl-carrier protein] <=> Acetoacetyl-[acp] + CO2 + Acyl-carrier protein (R04355, EC 2.3.1.179). Catalysed by 3-oxoacyl-[acyl-carrier-protein] synthase II: fabF (PS060_15890).
2. Acetoacetyl-[acp] => (3R)-3-Hydroxybutanoyl-[acyl-carrier protein]. (3R)-3-Hydroxybutanoyl-[acyl-carrier protein] + NADP+ <=> Acetoacetyl-[acp] + NADPH + H+ (R04533, EC 1.1.1.100). Catalysed by 3-oxoacyl-[acyl-carrier protein] reductase: PS060_12800, fabG (PS060_12865).
3. (3R)-3-Hydroxybutanoyl-[acyl-carrier protein] => But-2-enoyl-[acyl-carrier protein]. (3R)-3-Hydroxybutanoyl-[acyl-carrier protein] <=> But-2-enoyl-[acyl-carrier protein] + H2O (R04428, EC 4.2.1.59). Catalysed by 3-hydroxyacyl-[acyl-carrier-protein] dehydratase: fabZ (PS060_16050).
4. But-2-enoyl-[acyl-carrier protein] => Butyryl-[acp]. Butyryl-[acp] + NAD+ <=> But-2-enoyl-[acyl-carrier protein] + NADH + H+ (R04429, EC 1.3.1.9). Catalysed by enoyl-[acyl-carrier protein] reductase I: fabI (PS060_05935). Alternatively: Butyryl-[acp] + NADP+ <=> But-2-enoyl-[acyl-carrier protein] + NADPH + H+ (R04430, EC 1.3.1.10). Catalysed by enoyl-[acyl-carrier protein] reductase I: fabI.
5. Butyryl-[acp] + Malonyl-[acyl-carrier protein] => 3-Oxohexanoyl-[acp]. Butyryl-[acp] + Malonyl-[acyl-carrier protein] <=> 3-Oxohexanoyl-[acp] + CO2 + Acyl-carrier protein (R04952, EC 2.3.1.179). Catalysed by 3-oxoacyl-[acyl-carrier-protein] synthase II: fabF.
6. 3-Oxohexanoyl-[acp] => (3R)-3-Hydroxyhexanoyl-[acyl-carrier protein]. (3R)-3-Hydroxyhexanoyl-[acyl-carrier protein] + NADP+ <=> 3-Oxohexanoyl-[acp] + NADPH + H+ (R04953, EC 1.1.1.100). Catalysed by 3-oxoacyl-[acyl-carrier protein] reductase: PS060_12800, fabG.
7. (3R)-3-Hydroxyhexanoyl-[acyl-carrier protein] => trans-Hex-2-enoyl-[acp]. (3R)-3-Hydroxyhexanoyl-[acyl-carrier protein] <=> trans-Hex-2-enoyl-[acp] + H2O (R04954, EC 4.2.1.59). Catalysed by 3-hydroxyacyl-[acyl-carrier-protein] dehydratase: fabZ.
8. trans-Hex-2-enoyl-[acp] => Hexanoyl-[acp]. Hexanoyl-[acp] + NAD+ <=> trans-Hex-2-enoyl-[acp] + NADH + H+ (R04955, EC 1.3.1.9). Catalysed by enoyl-[acyl-carrier protein] reductase I: fabI. Alternatively: Hexanoyl-[acp] + NADP+ <=> trans-Hex-2-enoyl-[acp] + NADPH + H+ (R04956, EC 1.3.1.10). Catalysed by enoyl-[acyl-carrier protein] reductase I: fabI.
9. Hexanoyl-[acp] + Malonyl-[acyl-carrier protein] => 3-Oxooctanoyl-[acp]. Hexanoyl-[acp] + Malonyl-[acyl-carrier protein] <=> 3-Oxooctanoyl-[acp] + CO2 + Acyl-carrier protein (R04957, EC 2.3.1.179). Catalysed by 3-oxoacyl-[acyl-carrier-protein] synthase II: fabF.
10. 3-Oxooctanoyl-[acp] => (3R)-3-Hydroxyoctanoyl-[acyl-carrier protein]. (3R)-3-Hydroxyoctanoyl-[acyl-carrier protein] + NADP+ <=> 3-Oxooctanoyl-[acp] + NADPH + H+ (R04536, EC 1.1.1.100). Catalysed by 3-oxoacyl-[acyl-carrier protein] reductase: PS060_12800, fabG.
11. (3R)-3-Hydroxyoctanoyl-[acyl-carrier protein] => trans-Oct-2-enoyl-[acp]. (3R)-3-Hydroxyoctanoyl-[acyl-carrier protein] <=> trans-Oct-2-enoyl-[acp] + H2O (R04537, EC 4.2.1.59). Catalysed by 3-hydroxyacyl-[acyl-carrier-protein] dehydratase: fabZ.
12. trans-Oct-2-enoyl-[acp] => Octanoyl-[acp]. Octanoyl-[acp] + NAD+ <=> trans-Oct-2-enoyl-[acp] + NADH + H+ (R04958, EC 1.3.1.9). Catalysed by enoyl-[acyl-carrier protein] reductase I: fabI. Alternatively: Octanoyl-[acp] + NADP+ <=> trans-Oct-2-enoyl-[acp] + NADPH + H+ (R04959, EC 1.3.1.10). Catalysed by enoyl-[acyl-carrier protein] reductase I: fabI.
13. Octanoyl-[acp] + Malonyl-[acyl-carrier protein] => 3-Oxodecanoyl-[acp]. Octanoyl-[acp] + Malonyl-[acyl-carrier protein] <=> 3-Oxodecanoyl-[acp] + CO2 + Acyl-carrier protein (R04960, EC 2.3.1.179). Catalysed by 3-oxoacyl-[acyl-carrier-protein] synthase II: fabF.
14. 3-Oxodecanoyl-[acp] => (3R)-3-Hydroxydecanoyl-[acyl-carrier protein]. (3R)-3-Hydroxydecanoyl-[acyl-carrier protein] + NADP+ <=> 3-Oxodecanoyl-[acp] + NADPH (R04534, EC 1.1.1.100). Catalysed by 3-oxoacyl-[acyl-carrier protein] reductase: PS060_12800, fabG.
15. (3R)-3-Hydroxydecanoyl-[acyl-carrier protein] => trans-Dec-2-enoyl-[acp]. (3R)-3-Hydroxydecanoyl-[acyl-carrier protein] <=> trans-Dec-2-enoyl-[acp] + H2O (R04535, EC 4.2.1.59). Catalysed by 3-hydroxyacyl-[acyl-carrier-protein] dehydratase: fabZ.
16. trans-Dec-2-enoyl-[acp] => Decanoyl-[acp]. Decanoyl-[acp] + NAD+ <=> trans-Dec-2-enoyl-[acp] + NADH + H+ (R04961, EC 1.3.1.9). Catalysed by enoyl-[acyl-carrier protein] reductase I: fabI. Alternatively: Decanoyl-[acp] + NADP+ <=> trans-Dec-2-enoyl-[acp] + NADPH + H+ (R04962, EC 1.3.1.10). Catalysed by enoyl-[acyl-carrier protein] reductase I: fabI.
17. Decanoyl-[acp] + Malonyl-[acyl-carrier protein] => 3-Oxododecanoyl-[acp]. Decanoyl-[acp] + Malonyl-[acyl-carrier protein] <=> 3-Oxododecanoyl-[acp] + CO2 + Acyl-carrier protein (R04963, EC 2.3.1.179). Catalysed by 3-oxoacyl-[acyl-carrier-protein] synthase II: fabF.
18. 3-Oxododecanoyl-[acp] => (3R)-3-Hydroxydodecanoyl-[acyl-carrier protein]. (3R)-3-Hydroxydodecanoyl-[acyl-carrier protein] + NADP+ <=> 3-Oxododecanoyl-[acp] + NADPH + H+ (R04964, EC 1.1.1.100). Catalysed by 3-oxoacyl-[acyl-carrier protein] reductase: PS060_12800, fabG.
19. (3R)-3-Hydroxydodecanoyl-[acyl-carrier protein] => trans-Dodec-2-enoyl-[acp]. (3R)-3-Hydroxydodecanoyl-[acyl-carrier protein] <=> trans-Dodec-2-enoyl-[acp] + H2O (R04965, EC 4.2.1.59). Catalysed by 3-hydroxyacyl-[acyl-carrier-protein] dehydratase: fabZ.
20. trans-Dodec-2-enoyl-[acp] => Dodecanoyl-[acyl-carrier protein]. Dodecanoyl-[acyl-carrier protein] + NAD+ <=> trans-Dodec-2-enoyl-[acp] + NADH + H+ (R04724, EC 1.3.1.9). Catalysed by enoyl-[acyl-carrier protein] reductase I: fabI. Alternatively: Dodecanoyl-[acyl-carrier protein] + NADP+ <=> trans-Dodec-2-enoyl-[acp] + NADPH + H+ (R04725, EC 1.3.1.10). Catalysed by enoyl-[acyl-carrier protein] reductase I: fabI.
21. Dodecanoyl-[acyl-carrier protein] + Malonyl-[acyl-carrier protein] => 3-Oxotetradecanoyl-[acp]. Dodecanoyl-[acyl-carrier protein] + Malonyl-[acyl-carrier protein] <=> 3-Oxotetradecanoyl-[acp] + CO2 + Acyl-carrier protein (R04726, EC 2.3.1.179). Catalysed by 3-oxoacyl-[acyl-carrier-protein] synthase II: fabF.
22. 3-Oxotetradecanoyl-[acp] => (3R)-3-Hydroxytetradecanoyl-[acyl-carrier protein]. (3R)-3-Hydroxytetradecanoyl-[acyl-carrier protein] + NADP+ <=> 3-Oxotetradecanoyl-[acp] + NADPH + H+ (R04566, EC 1.1.1.100). Catalysed by 3-oxoacyl-[acyl-carrier protein] reductase: PS060_12800, fabG.
23. (3R)-3-Hydroxytetradecanoyl-[acyl-carrier protein] => trans-Tetradec-2-enoyl-[acp]. (3R)-3-Hydroxytetradecanoyl-[acyl-carrier protein] <=> trans-Tetradec-2-enoyl-[acp] + H2O (R04568, EC 4.2.1.59). Catalysed by 3-hydroxyacyl-[acyl-carrier-protein] dehydratase: fabZ.
24. trans-Tetradec-2-enoyl-[acp] => Tetradecanoyl-[acp]. Tetradecanoyl-[acp] + NAD+ <=> trans-Tetradec-2-enoyl-[acp] + NADH + H+ (R04966, EC 1.3.1.9). Catalysed by enoyl-[acyl-carrier protein] reductase I: fabI. Alternatively: Tetradecanoyl-[acp] + NADP+ <=> trans-Tetradec-2-enoyl-[acp] + NADPH + H+ (R04967, EC 1.3.1.10). Catalysed by enoyl-[acyl-carrier protein] reductase I: fabI.
25. Tetradecanoyl-[acp] + Malonyl-[acyl-carrier protein] => 3-Oxohexadecanoyl-[acp]. Tetradecanoyl-[acp] + Malonyl-[acyl-carrier protein] <=> 3-Oxohexadecanoyl-[acp] + CO2 + Acyl-carrier protein (R04968, EC 2.3.1.179). Catalysed by 3-oxoacyl-[acyl-carrier-protein] synthase II: fabF.
26. 3-Oxohexadecanoyl-[acp] => (3R)-3-Hydroxypalmitoyl-[acyl-carrier protein]. (3R)-3-Hydroxypalmitoyl-[acyl-carrier protein] + NADP+ <=> 3-Oxohexadecanoyl-[acp] + NADPH + H+ (R04543, EC 1.1.1.100). Catalysed by 3-oxoacyl-[acyl-carrier protein] reductase: PS060_12800, fabG.
27. (3R)-3-Hydroxypalmitoyl-[acyl-carrier protein] => trans-Hexadec-2-enoyl-[acp]. (3R)-3-Hydroxypalmitoyl-[acyl-carrier protein] <=> trans-Hexadec-2-enoyl-[acp] + H2O (R04544, EC 4.2.1.59). Catalysed by 3-hydroxyacyl-[acyl-carrier-protein] dehydratase: fabZ.
28. trans-Hexadec-2-enoyl-[acp] => Hexadecanoyl-[acp]. Hexadecanoyl-[acp] + NAD+ <=> trans-Hexadec-2-enoyl-[acp] + NADH + H+ (R04969, EC 1.3.1.9). Catalysed by enoyl-[acyl-carrier protein] reductase I: fabI. Alternatively: Hexadecanoyl-[acp] + NADP+ <=> trans-Hexadec-2-enoyl-[acp] + NADPH + H+ (R04970, EC 1.3.1.10). Catalysed by enoyl-[acyl-carrier protein] reductase I: fabI.

## Reaction sequence 2 (genes listed for only part of it)
1. Acetyl-CoA => Malonyl-CoA. ATP + Acetyl-CoA + HCO3- <=> ADP + Orthophosphate + Malonyl-CoA (R00742, EC 6.4.1.2). Catalysed by acetyl-CoA carboxylase, biotin carboxylase subunit: accC (PS060_11660); acetyl-CoA carboxylase carboxyl transferase subunit alpha: PS060_10470, PS060_15130; acetyl-CoA carboxylase carboxyl transferase subunit beta: accD (PS060_12530); acetyl-CoA carboxylase biotin carboxyl carrier protein: accB (PS060_11665).
2. Malonyl-CoA => Malonyl-[acyl-carrier protein]. Malonyl-CoA + Acyl-carrier protein <=> CoA + Malonyl-[acyl-carrier protein] (R01626, EC 2.3.1.39). Catalysed by [acyl-carrier-protein] S-malonyltransferase: PS060_12860.
3. From the substrate of step 1: Acetyl-CoA => Acetyl-[acyl-carrier protein]. Reaction R01624.
4. Acetyl-[acyl-carrier protein] + Malonyl-[acyl-carrier protein] => Acetoacetyl-[acp]. Reaction R04355 (fabF), as in step 1 of reaction sequence 1.

## Further reactions
* Palmitoyl-CoA => trans-Hexadec-2-enoyl-CoA. Palmitoyl-CoA + FAD <=> trans-Hexadec-2-enoyl-CoA + FADH2 (R01279, EC 1.3.8.7). Catalysed by acyl-CoA dehydrogenase: PS060_02695.
* trans-Hexadec-2-enoyl-CoA <=> (S)-3-Hydroxyhexadecanoyl-CoA. (S)-3-Hydroxyhexadecanoyl-CoA <=> trans-Hexadec-2-enoyl-CoA + H2O (R04738, EC 4.2.1.17). Catalysed by enoyl-CoA hydratase: PS060_03450.
* Tetradecanoyl-CoA => trans-Tetradec-2-enoyl-CoA. Tetradecanoyl-CoA + FAD <=> trans-Tetradec-2-enoyl-CoA + FADH2 (R03990, EC 1.3.8.7). Catalysed by acyl-CoA dehydrogenase: PS060_02695.
* trans-Tetradec-2-enoyl-CoA <=> (S)-3-Hydroxytetradecanoyl-CoA. (S)-3-Hydroxytetradecanoyl-CoA <=> trans-Tetradec-2-enoyl-CoA + H2O (R04740, EC 4.2.1.17). Catalysed by enoyl-CoA hydratase: PS060_03450.
* Lauroyl-CoA => 2-trans-Dodecenoyl-CoA. Lauroyl-CoA + FAD <=> 2-trans-Dodecenoyl-CoA + FADH2 (R03857, EC 1.3.8.7). Catalysed by acyl-CoA dehydrogenase: PS060_02695.
* 2-trans-Dodecenoyl-CoA <=> (S)-3-Hydroxydodecanoyl-CoA. (S)-3-Hydroxydodecanoyl-CoA <=> 2-trans-Dodecenoyl-CoA + H2O (R04170, EC 4.2.1.17). Catalysed by enoyl-CoA hydratase: PS060_03450.
* Decanoyl-CoA => trans-Dec-2-enoyl-CoA. Decanoyl-CoA + FAD <=> trans-Dec-2-enoyl-CoA + FADH2 (R04754, EC 1.3.8.7). Catalysed by acyl-CoA dehydrogenase: PS060_02695.
* trans-Dec-2-enoyl-CoA <=> (S)-Hydroxydecanoyl-CoA. (S)-Hydroxydecanoyl-CoA <=> trans-Dec-2-enoyl-CoA + H2O (R04744, EC 4.2.1.17). Catalysed by enoyl-CoA hydratase: PS060_03450.
* Octanoyl-CoA => trans-Oct-2-enoyl-CoA. Octanoyl-CoA + FAD <=> trans-Oct-2-enoyl-CoA + FADH2 (R03777, EC 1.3.8.7). Catalysed by acyl-CoA dehydrogenase: PS060_02695.
* trans-Oct-2-enoyl-CoA <=> (S)-3-Hydroxyoctanoyl-CoA. (S)-3-Hydroxyoctanoyl-CoA <=> trans-Oct-2-enoyl-CoA + H2O (R04746, EC 4.2.1.17). Catalysed by enoyl-CoA hydratase: PS060_03450.
* Hexanoyl-CoA => trans-Hex-2-enoyl-CoA. Hexanoyl-CoA + FAD <=> trans-Hex-2-enoyl-CoA + FADH2 (R04751, EC 1.3.8.7). Catalysed by acyl-CoA dehydrogenase: PS060_02695.
* trans-Hex-2-enoyl-CoA <=> (S)-Hydroxyhexanoyl-CoA. (S)-Hydroxyhexanoyl-CoA <=> trans-Hex-2-enoyl-CoA + H2O (R04749, EC 4.2.1.17). Catalysed by enoyl-CoA hydratase: PS060_03450.
* 3-Oxohexanoyl-CoA <=> Butanoyl-CoA + Acetyl-CoA. Acetyl-CoA + Butanoyl-CoA <=> CoA + 3-Oxohexanoyl-CoA (R01177, EC 2.3.1.9). Catalysed by acetyl-CoA C-acetyltransferase: PS060_06700, PS060_07785, PS060_07790, PS060_09945, PS060_14520, PS060_15375, PS060_15530.
* Butanoyl-CoA <=> Crotonoyl-CoA. Butanoyl-CoA + FAD <=> FADH2 + Crotonoyl-CoA (R01175, EC 1.3.8.7). Catalysed by acyl-CoA dehydrogenase: PS060_02695.
* Crotonoyl-CoA <=> (S)-3-Hydroxybutanoyl-CoA. (S)-3-Hydroxybutanoyl-CoA <=> Crotonoyl-CoA + H2O (R03026, EC 4.2.1.17). Catalysed by enoyl-CoA hydratase: PS060_03450.
* Acetoacetyl-CoA <=> Acetyl-CoA. 2 Acetyl-CoA <=> CoA + Acetoacetyl-CoA (R00238, EC 2.3.1.9). Catalysed by acetyl-CoA C-acetyltransferase: PS060_06700, PS060_07785, PS060_07790, PS060_09945, PS060_14520, PS060_15375, PS060_15530.
* Hexadecanoic acid => Palmitoyl-CoA. ATP + Hexadecanoic acid + CoA <=> AMP + Palmitoyl-CoA + Diphosphate (R01280, EC 6.2.1.3). Catalysed by long-chain-fatty-acid---CoA ligase: PS060_05865.
* Hexadecanoyl-[acp] => 3-Oxostearoyl-[acp]. Hexadecanoyl-[acp] + Malonyl-[acyl-carrier protein] <=> 3-Oxostearoyl-[acp] + Acyl-carrier protein + CO2 (R07762, EC 2.3.1.179). Catalysed by 3-oxoacyl-[acyl-carrier-protein] synthase II: fabF.
* 3-Oxostearoyl-[acp] => (3R)-3-Hydroxyoctadecanoyl-[acyl-carrier protein]. 3-Oxostearoyl-[acp] + NADPH + H+ <=> (3R)-3-Hydroxyoctadecanoyl-[acyl-carrier protein] + NADP+ (R07763, EC 1.1.1.100). Catalysed by 3-oxoacyl-[acyl-carrier protein] reductase: PS060_12800, fabG.
* (3R)-3-Hydroxyoctadecanoyl-[acyl-carrier protein] => (2E)-Octadecenoyl-[acp]. (3R)-3-Hydroxyoctadecanoyl-[acyl-carrier protein] <=> (2E)-Octadecenoyl-[acp] + H2O (R07764, EC 2.3.1.-, 4.2.1.-). Catalysed by 3-hydroxyacyl-[acyl-carrier-protein] dehydratase: fabZ.
* (2E)-Octadecenoyl-[acp] => Octadecanoyl-[acyl-carrier protein]. (2E)-Octadecenoyl-[acp] + NADH + H+ <=> Octadecanoyl-[acyl-carrier protein] + NAD+ (R07765, EC 1.3.1.9). Catalysed by enoyl-[acyl-carrier protein] reductase I: fabI.

Name of this pathway: Fatty acid metabolism - Erythrobacter sp. BLCC-B19
KEGG pathway erq01212
Class: Pathway map

## Modules complete in this genome
* beta-Oxidation, acyl-CoA synthesis (M00086)
* Fatty acid biosynthesis, elongation (M00083)
